Cardiolipin Biosynthesis CL(i-13:0/20:0/24:0/25:0) (PW247972)

Organism: Homo sapiens
Category: Metabolic

Summary:
Cardiolipin (CL) is an important component of the inner mitochondrial membrane where it constitutes about 20% of the total lipid composition. It is essential for the optimal function of numerous enzymes that are involved in mitochondrial energy metabolism (Wikipedia). Cardiolipin biosynthesis occurs mainly in the mitochondria, but there also exists an alternative synthesis route for CDP-diacylglycerol that takes place in the endoplasmic reticulum. This second route may supplement this pathway. All membrane-localized enzymes are coloured dark green in the image. First, dihydroxyacetone phosphate (or glycerone phosphate) from glycolysis is used by the cytosolic enzyme glycerol-3-phosphate dehydrogenase [NAD(+)] to synthesize sn-glycerol 3-phosphate. Second, the mitochondrial outer membrane enzyme glycerol-3-phosphate acyltransferase esterifies an acyl-group to the sn-1 position of sn-glycerol 3-phosphate to form 1-acyl-sn-glycerol 3-phosphate (lysophosphatidic acid or LPA). Third, the enzyme 1-acyl-sn-glycerol-3-phosphate acyltransferase converts LPA into phosphatidic acid (PA or 1,2-diacyl-sn-glycerol 3-phosphate) by esterifying an acyl-group to the sn-2 position of the glycerol backbone. PA is then transferred to the inner mitochondrial membrane to continue cardiolipin synthesis. Fourth, magnesium-dependent phosphatidate cytidylyltransferase catalyzes the conversion of PA into CDP-diacylglycerol. Fifth, CDP-diacylglycerol--glycerol-3-phosphate 3-phosphatidyltransferase synthesizes phosphatidylglycerophosphate (PGP). Sixth, phosphatidylglycerophosphatase and protein-tyrosine phosphatase dephosphorylates PGP to form phosphatidylglycerol (PG). Last, cardiolipin synthase catalyzes the synthesis of cardiolipin by transferring a phosphatidyl group from a second CDP-diacylglycerol to PG. It requires a divalent metal cation cofactor.

Reactions among these elements:
1. Dihydroxyacetone phosphate + NADH => Glycerol 3-phosphate + NAD; enzyme: Glycerol-3-phosphate dehydrogenase [NAD(+)], cytoplasmic (GPD1)
2. Isotridecanoyl-CoA + Glycerol 3-phosphate => Coenzyme A + LysoPA(i-13:0/0:0); enzyme: Glycerol-3-phosphate acyltransferase (GPAM)

Proteins:
Glycerol-3-phosphate dehydrogenase [NAD(+)], cytoplasmic (GPD1, P21695); 1-Acyl-sn-glycerol-3-phosphate acyltransferase epsilon (AGPAT5, Q9NUQ2); Phosphatidate cytidylyltransferase 2 (CDS2, O95674); CDP-diacylglycerol--glycerol-3-phosphate 3-phosphatidyltransferase, mitochondrial (PGS1, Q32NB8); Phosphatidylglycerophosphatase and protein-tyrosine phosphatase 1 (PTPMT1, Q8WUK0); Cardiolipin synthase (CRLS1, Q9UJA2); Glycerol-3-phosphate acyltransferase

Genes in the diagram:
GPAM

Metabolites:
Coenzyme A; Cytidine monophosphate; Cytidine triphosphate; Dihydroxyacetone phosphate; Eicosanoyl-CoA; Glycerol 3-phosphate; Hydrogen Ion; Isotridecanoyl-CoA; LysoPA(i-13:0/0:0); NAD; NADH; PG(16:0/16:0); Phosphate; Pyrophosphate; Water

References:
PMID 16678169, PMID 21173190, PMID 22409430, PMID 18238778